# Microbial metabolism in diverse environments - Acinetobacter schindleri (part 2 of 2)
KEGG pathway asj01120
Organism: Acinetobacter schindleri (Prokaryotes > Bacteria > other Gammaproteobacteria > Acinetobacter)
Derived from the reference map by orthology, which does not show that the pathway is active here.
Only part of this genome's gene assignments is listed here.

[Further reactions]
  Oxaloacetate <=> Phosphoenolpyruvate. ITP + Oxaloacetate <=> IDP + Phosphoenolpyruvate + CO2 (R00726, EC 4.1.1.32). Catalysed by phosphoenolpyruvate carboxykinase (GTP): pckC.
  L-Glutamate <=> L-Glutamine. 2 L-Glutamate + NADP+ <=> L-Glutamine + 2-Oxoglutarate + NADPH + H+ (R00114, EC 1.4.1.13). Catalysed by glutamate synthase (NADPH) large chain: gltB; glutamate synthase (NADPH) small chain: gltD.
  2-Oxoglutarate <=> Succinyl-CoA. 2-Oxoglutarate + CoA + NAD+ <=> Succinyl-CoA + CO2 + NADH + H+ (R08549, EC 1.2.1.105). Catalysed by 2-oxoglutarate dehydrogenase E1 component: sucA (AsACE_CH00820); dihydrolipoyl dehydrogenase: AsACE_CH00822; 2-oxoglutarate dehydrogenase E2 component (dihydrolipoamide succinyltransferase): sucB (AsACE_CH00821).
  L-Glutamate <=> L-Glutamyl-tRNA(Glu). tRNA(Glu) + L-Glutamate + ATP <=> L-Glutamyl-tRNA(Glu) + Diphosphate + AMP (R05578, EC 6.1.1.17). Catalysed by glutamyl-tRNA synthetase: gltX (AsACE_CH02614).
  L-Glutamyl-tRNA(Glu) <=> (S)-4-Amino-5-oxopentanoate. L-Glutamyl-tRNA(Glu) + NADPH + H+ <=> (S)-4-Amino-5-oxopentanoate + tRNA(Glu) + NADP+ (R04109, EC 1.2.1.70). Catalysed by glutamyl-tRNA reductase: hemA (AsACE_CH02055).
  (S)-4-Amino-5-oxopentanoate <=> 5-Aminolevulinate. 5-Aminolevulinate <=> (S)-4-Amino-5-oxopentanoate (R02272, EC 5.4.3.8). Catalysed by glutamate-1-semialdehyde 2,1-aminomutase: hemL (AsACE_CH01120).
  5-Aminolevulinate <=> Porphobilinogen. 2 5-Aminolevulinate <=> Porphobilinogen + 2 H2O (R00036, EC 4.2.1.24). Catalysed by porphobilinogen synthase: hemB (AsACE_CH00704).
  Porphobilinogen <=> Hydroxymethylbilane. 4 Porphobilinogen + H2O <=> Hydroxymethylbilane + 4 Ammonia (R00084, EC 2.5.1.61). Catalysed by hydroxymethylbilane synthase: hemC (AsACE_CH00227).
  Hydroxymethylbilane <=> Uroporphyrinogen III. Hydroxymethylbilane <=> Uroporphyrinogen III + H2O (R03165, EC 4.2.1.75). Catalysed by uroporphyrinogen-III synthase: AsACE_CH00228.
  Uroporphyrinogen III <=> Precorrin 2. 2 S-Adenosyl-L-methionine + Uroporphyrinogen III <=> 2 S-Adenosyl-L-homocysteine + Precorrin 2 (R03194, EC 2.1.1.107). Catalysed by uroporphyrin-III C-methyltransferase / precorrin-2 dehydrogenase / sirohydrochlorin ferrochelatase: cysG (AsACE_CH02087).
  Precorrin 2 <=> Sirohydrochlorin. Precorrin 2 + NAD+ <=> Sirohydrochlorin + NADH + H+ (R03947, EC 1.3.1.76). Catalysed by uroporphyrin-III C-methyltransferase / precorrin-2 dehydrogenase / sirohydrochlorin ferrochelatase: cysG.
  Isocitrate <=> Glyoxylate. Isocitrate <=> Succinate + Glyoxylate (R00479, EC 4.1.3.1). Catalysed by isocitrate/methylisocitrate lyase: aceA.
  3-Phospho-D-glycerate <=> 3-Phosphonooxypyruvate. 3-Phospho-D-glycerate + NAD+ <=> 3-Phosphonooxypyruvate + NADH + H+ (R01513, EC 1.1.1.95). Catalysed by D-3-phosphoglycerate dehydrogenase / 2-oxoglutarate reductase: serA (AsACE_CH02558).
  D-Ribose 5-phosphate <=> 5-Phospho-alpha-D-ribose 1-diphosphate. ATP + D-Ribose 5-phosphate <=> AMP + 5-Phospho-alpha-D-ribose 1-diphosphate (R01049, EC 2.7.6.1). Catalysed by ribose-phosphate pyrophosphokinase: prs (AsACE_CH02063).
  L-Serine <=> O-Acetyl-L-serine. L-Serine + Acetyl-CoA <=> O-Acetyl-L-serine + CoA (R00586, EC 2.3.1.30). Catalysed by serine O-acetyltransferase: cysE (AsACE_CH01180), AsACE_CH01860.
  Hydrogen sulfide + O-Acetyl-L-serine <=> Acetate + L-Cysteine. O-Acetyl-L-serine + Hydrogen sulfide <=> L-Cysteine + Acetate (R00897, EC 2.5.1.47). Catalysed by cysteine synthase: cysK (AsACE_CH01497).
  L-Serine <=> 5,10-Methylenetetrahydromethanopterin. L-Serine + 5,6,7,8-Tetrahydromethanopterin <=> 5,10-Methylenetetrahydromethanopterin + Glycine + H2O (R09099, EC 2.1.2.1). Catalysed by glycine hydroxymethyltransferase: glyA.
  2-Phospho-D-glycerate <=> 3-Phospho-D-glycerate (R01518, EC 5.4.2.12). Catalysed by 2,3-bisphosphoglycerate-independent phosphoglycerate mutase: gpmI (AsACE_CH02678).
  alpha-D-Glucose 6-phosphate <=> beta-D-Fructose 6-phosphate (R02740, EC 5.3.1.9). Catalysed by glucose-6-phosphate isomerase: pgi.
  Toluate <=> cis-1,2-Dihydroxy-4-methylcyclohexa-3,5-diene-1-carboxylate. Toluate + Oxygen + NADPH + H+ <=> cis-1,2-Dihydroxy-4-methylcyclohexa-3,5-diene-1-carboxylate + NADP+ (R05291, EC 1.14.12.-). Catalysed by benzoate/toluate 1,2-dioxygenase subunit alpha: benA; benzoate/toluate 1,2-dioxygenase subunit beta: benB; benzoate/toluate 1,2-dioxygenase reductase component: benC.
  cis-1,2-Dihydroxy-4-methylcyclohexa-3,5-diene-1-carboxylate <=> 4-Methylcatechol. cis-1,2-Dihydroxy-4-methylcyclohexa-3,5-diene-1-carboxylate + NADP+ <=> 4-Methylcatechol + CO2 + NADPH + H+ (R05293, EC 1.3.1.67). Catalysed by dihydroxycyclohexadiene carboxylate dehydrogenase: benD.
  4-Maleylacetoacetate <=> 4-Fumarylacetoacetate (R03181, EC 5.2.1.2). Catalysed by maleylacetoacetate isomerase: maiA (AsACE_CH00720).
  Benzoate <=> (1R,6S)-1,6-Dihydroxycyclohexa-2,4-diene-1-carboxylate. Benzoate + NADPH + H+ + Oxygen <=> (1R,6S)-1,6-Dihydroxycyclohexa-2,4-diene-1-carboxylate + NADP+ (R05622, EC 1.14.12.10). Catalysed by benzoate/toluate 1,2-dioxygenase subunit alpha: benA; benzoate/toluate 1,2-dioxygenase subunit beta: benB; benzoate/toluate 1,2-dioxygenase reductase component: benC.
  S-(Hydroxymethyl)glutathione <=> S-Formylglutathione. S-(Hydroxymethyl)glutathione + NAD+ <=> S-Formylglutathione + NADH + H+ (R06983, EC 1.1.1.284). Catalysed by S-(hydroxymethyl)glutathione dehydrogenase / alcohol dehydrogenase: frmA-1 (AsACE_CH01515), frmA-2 (AsACE_p100121).
  S-Formylglutathione <=> Formate. S-Formylglutathione + H2O <=> Formate + Glutathione (R00527, EC 3.1.2.12). Catalysed by S-formylglutathione hydrolase: AsACE_CH00622.
  D-Gluconic acid <=> 2-Keto-D-gluconic acid. D-Gluconic acid + NADP+ <=> 2-Keto-D-gluconic acid + NADPH + H+ (R01739, EC 1.1.1.215). Catalysed by glyoxylate/hydroxypyruvate/2-ketogluconate reductase: ghrB.
  L-Aspartate 4-semialdehyde <=> (2S,4S)-4-Hydroxy-2,3,4,5-tetrahydrodipicolinate. L-Aspartate 4-semialdehyde + Pyruvate <=> (2S,4S)-4-Hydroxy-2,3,4,5-tetrahydrodipicolinate + H2O (R10147, EC 4.3.3.7). Catalysed by 4-hydroxy-tetrahydrodipicolinate synthase: dapA (AsACE_CH00063).
  L-2,4-Diaminobutanoate <=> 1,3-Diaminopropane. L-2,4-Diaminobutanoate <=> 1,3-Diaminopropane + CO2 (R07650, EC 4.1.1.86). Catalysed by L-2,4-diaminobutyrate decarboxylase: ddc (AsACE_CH00995).
  3-Hydroxypimeloyl-CoA <=> 3-Oxopimeloyl-CoA. 3-Hydroxypimeloyl-CoA + NAD+ <=> 3-Oxopimeloyl-CoA + NADH + H+ (R05305, EC 1.1.1.35). Catalysed by 3-hydroxyacyl-CoA dehydrogenase / enoyl-CoA hydratase / 3-hydroxybutyryl-CoA epimerase: fadJ; 3-hydroxyacyl-CoA dehydrogenase / enoyl-CoA hydratase / 3-hydroxybutyryl-CoA epimerase / enoyl-CoA isomerase: fadB.
  3-Oxopimeloyl-CoA <=> Glutaryl-CoA. 3-Oxopimeloyl-CoA + CoA <=> Glutaryl-CoA + Acetyl-CoA (R05586, EC 2.3.1.16). Catalysed by acetyl-CoA acyltransferase: fadA-1.
  (S)-Allantoin <=> Allantoate. (S)-Allantoin + H2O <=> Allantoate (R02425, EC 3.5.2.5). Catalysed by allantoinase: AsACE_CH00110.
  Allantoate <=> (S)-Ureidoglycolate + Urea. Allantoate + H2O <=> (S)-Ureidoglycolate + Urea (R02422, EC 3.5.3.4). Catalysed by allantoicase: alc (AsACE_CH00103).
  Urea <=> HCO3- + Ammonia. Urea + 2 H2O <=> HCO3- + 2 Ammonia (R13420, EC 3.5.1.5). Catalysed by urease subunit alpha: ureC (AsACE_CH01485); urease subunit beta: ureB (AsACE_CH01486); urease subunit gamma: ureA (AsACE_CH01487).
  Ammonia <=> L-Glutamine. ATP + L-Glutamate + Ammonia <=> ADP + Orthophosphate + L-Glutamine (R00253, EC 6.3.1.2). Catalysed by glutamine synthetase: glnA (AsACE_CH00950).
  Urate <=> 5-Hydroxyisourate. Urate + NADH + H+ + Oxygen <=> 5-Hydroxyisourate + NAD+ + H2O (R09514, EC 1.14.13.113). Catalysed by FAD-dependent urate hydroxylase: hpxO (AsACE_CH00104).
  Acrylic acid <=> Acrylamide. Acrylic acid + Ammonia <=> Acrylamide + H2O (R05551, EC 3.5.1.4). Catalysed by amidase: amiE (AsACE_CH00092).
  3'-Phosphoadenylyl sulfate <=> Adenylyl sulfate. 3'-Phosphoadenylyl sulfate + H2O <=> Adenylyl sulfate + Orthophosphate (R00508, EC 3.1.3.7). Catalysed by 3'(2'), 5'-bisphosphate nucleotidase: cysQ (AsACE_CH01221).
  O-Succinyl-L-homoserine + Hydrogen sulfide <=> L-Homocysteine + Succinate (R01288, EC 2.5.1.-). Catalysed by O-succinylhomoserine sulfhydrylase: metZ (AsACE_CH01584).
  3-Oxoadipate <=> 3-Oxoadipyl-CoA. Succinyl-CoA + 3-Oxoadipate <=> Succinate + 3-Oxoadipyl-CoA (R02990, EC 2.8.3.6). Catalysed by 3-oxoadipate CoA-transferase, alpha subunit: pcaI-1 (AsACE_CH01451), pcaI-2 (AsACE_CH01479); 3-oxoadipate CoA-transferase, beta subunit: pcaJ-1 (AsACE_CH01450), pcaJ-2 (AsACE_CH01480).
  D-Glucose 1-phosphate <=> UDP-glucose. UTP + D-Glucose 1-phosphate <=> Diphosphate + UDP-glucose (R00289, EC 2.7.7.9). Catalysed by UTP--glucose-1-phosphate uridylyltransferase: galU (AsACE_CH02790).
  UDP-glucose <=> UDP-glucuronate. UDP-glucose + H2O + 2 NAD+ <=> UDP-glucuronate + 2 NADH + 2 H+ (R00286, EC 1.1.1.22). Catalysed by UDPglucose 6-dehydrogenase: AsACE_CH00539, AsACE_CH02789.
  O-Phospho-L-serine <=> L-Serine. O-Phospho-L-serine + H2O <=> L-Serine + Orthophosphate (R00582, EC 3.1.3.3). Catalysed by phosphoserine phosphatase: serB (AsACE_CH00068); phosphoserine / homoserine phosphotransferase: AsACE_CH00754.
  (R)-Lactate <=> Pyruvate. (R)-Lactate + NAD+ <=> Pyruvate + NADH + H+ (R00704, EC 1.1.1.28). Catalysed by D-lactate dehydrogenase (quinone): dld (AsACE_CH00919).
  Ethanol <=> Acetaldehyde. Ethanol + NADP+ <=> Acetaldehyde + NADPH + H+ (R00746, EC 1.1.1.2). Catalysed by alcohol/geraniol dehydrogenase (NADP+): adhC (AsACE_CH02826).
  Ethanol <=> Acetaldehyde. Ethanol + NAD+ <=> Acetaldehyde + NADH + H+ (R00754, EC 1.1.1.1). Catalysed by S-(hydroxymethyl)glutathione dehydrogenase / alcohol dehydrogenase: frmA-1, frmA-2.
  D-Glucose 1-phosphate <=> alpha-D-Glucose 6-phosphate (R00959, EC 5.4.2.2). Catalysed by phosphomannomutase / phosphoglucomutase: AsACE_CH00687.
  Pyridoxamine <=> Pyridoxal. Pyridoxamine + H2O + Oxygen <=> Pyridoxal + Ammonia + Hydrogen peroxide (R01710, EC 1.4.3.5). Catalysed by pyridoxamine 5'-phosphate oxidase: pdxH (AsACE_CH00146).
  Pyridoxine <=> Pyridoxal. Pyridoxine + Oxygen <=> Pyridoxal + Hydrogen peroxide (R01711, EC 1.4.3.5). Catalysed by pyridoxamine 5'-phosphate oxidase: pdxH.
  L-Homoserine <=> O-Phospho-L-homoserine. ATP + L-Homoserine <=> ADP + O-Phospho-L-homoserine (R01771, EC 2.7.1.39). Catalysed by phosphoserine / homoserine phosphotransferase: AsACE_CH00754; homoserine kinase type II: thrB (AsACE_CH00195).
  O-Phospho-L-homoserine <=> L-Threonine. O-Phospho-L-homoserine + H2O <=> L-Threonine + Orthophosphate (R01466, EC 4.2.3.1). Catalysed by threonine synthase: thrC (AsACE_CH02672).
  L-Homoserine <=> L-Aspartate 4-semialdehyde. L-Homoserine + NAD+ <=> L-Aspartate 4-semialdehyde + NADH + H+ (R01773, EC 1.1.1.3). Catalysed by homoserine dehydrogenase: hom (AsACE_CH02671).
  L-Homoserine <=> L-Aspartate 4-semialdehyde. L-Homoserine + NADP+ <=> L-Aspartate 4-semialdehyde + NADPH + H+ (R01775, EC 1.1.1.3). Catalysed by homoserine dehydrogenase: hom.
  L-Homoserine <=> O-Succinyl-L-homoserine. Succinyl-CoA + L-Homoserine <=> CoA + O-Succinyl-L-homoserine (R01777, EC 2.3.1.46). Catalysed by homoserine O-acetyltransferase/O-succinyltransferase: metX (AsACE_CH00428).
  N-Succinyl-LL-2,6-diaminoheptanedioate <=> LL-2,6-Diaminoheptanedioate. N-Succinyl-LL-2,6-diaminoheptanedioate + H2O <=> Succinate + LL-2,6-Diaminoheptanedioate (R02734, EC 3.5.1.18). Catalysed by succinyl-diaminopimelate desuccinylase: dapE (AsACE_CH02140).
  LL-2,6-Diaminoheptanedioate <=> meso-2,6-Diaminoheptanedioate (R02735, EC 5.1.1.7). Catalysed by diaminopimelate epimerase: dapF (AsACE_CH01986).
  meso-2,6-Diaminoheptanedioate <=> L-Lysine. meso-2,6-Diaminoheptanedioate <=> L-Lysine + CO2 (R00451, EC 4.1.1.20). Catalysed by diaminopimelate decarboxylase: lysA (AsACE_CH01987).
  D-Fructose <=> D-Fructose 1-phosphate. Protein N(pi)-phospho-L-histidine + D-Fructose <=> Protein histidine + D-Fructose 1-phosphate (R03232, EC 2.7.1.202). Catalysed by fructose PTS system EIIBC or EIIC component: fruA (AsACE_p100031).
  2-Carboxy-2,5-dihydro-5-oxofuran-2-acetate <=> 2-Oxo-2,3-dihydrofuran-5-acetate. 2-Carboxy-2,5-dihydro-5-oxofuran-2-acetate <=> 2-Oxo-2,3-dihydrofuran-5-acetate + CO2 (R03470, EC 4.1.1.44). Catalysed by 4-carboxymuconolactone decarboxylase: pcaC (AsACE_CH00972).
  Geraniol <=> Geranial. Geraniol + NADP+ <=> Geranial + NADPH + H+ (R03581, EC 1.1.1.183). Catalysed by alcohol/geraniol dehydrogenase (NADP+): adhC.
  7-Methyl-3-oxo-6-octenoyl-CoA <=> 5-Methylhex-4-enoyl-CoA + Acetyl-CoA. 7-Methyl-3-oxo-6-octenoyl-CoA + CoA <=> 5-Methylhex-4-enoyl-CoA + Acetyl-CoA (R08091, EC 2.3.1.16). Catalysed by acetyl-CoA acyltransferase: fadA-1.
  (2E)-5-Methylhexa-2,4-dienoyl-CoA <=> 3-Hydroxy-5-methylhex-4-enoyl-CoA. (2E)-5-Methylhexa-2,4-dienoyl-CoA + H2O <=> 3-Hydroxy-5-methylhex-4-enoyl-CoA (R08093, EC 4.2.1.17). Catalysed by 3-hydroxyacyl-CoA dehydrogenase / enoyl-CoA hydratase / 3-hydroxybutyryl-CoA epimerase: fadJ; 3-hydroxyacyl-CoA dehydrogenase / enoyl-CoA hydratase / 3-hydroxybutyryl-CoA epimerase / enoyl-CoA isomerase: fadB.
  3-Hydroxy-5-methylhex-4-enoyl-CoA <=> 5-Methyl-3-oxo-4-hexenoyl-CoA. 3-Hydroxy-5-methylhex-4-enoyl-CoA + NAD+ <=> 5-Methyl-3-oxo-4-hexenoyl-CoA + NADH + H+ (R08094, EC 1.1.1.35). Catalysed by 3-hydroxyacyl-CoA dehydrogenase / enoyl-CoA hydratase / 3-hydroxybutyryl-CoA epimerase: fadJ; 3-hydroxyacyl-CoA dehydrogenase / enoyl-CoA hydratase / 3-hydroxybutyryl-CoA epimerase / enoyl-CoA isomerase: fadB.
  5-Methyl-3-oxo-4-hexenoyl-CoA <=> 3-Methylcrotonyl-CoA. 5-Methyl-3-oxo-4-hexenoyl-CoA + CoA <=> 3-Methylcrotonyl-CoA + Acetyl-CoA (R08095, EC 2.3.1.16). Catalysed by acetyl-CoA acyltransferase: fadA-1.
  O-Phospho-L-serine <=> 3-Phosphonooxypyruvate. O-Phospho-L-serine + 2-Oxoglutarate <=> 3-Phosphonooxypyruvate + L-Glutamate (R04173, EC 2.6.1.52). Catalysed by phosphoserine aminotransferase: serC (AsACE_CH01971).
  2,3,4,5-Tetrahydrodipicolinate <=> (2S,4S)-4-Hydroxy-2,3,4,5-tetrahydrodipicolinate. 2,3,4,5-Tetrahydrodipicolinate + NAD+ + H2O <=> (2S,4S)-4-Hydroxy-2,3,4,5-tetrahydrodipicolinate + NADH + H+ (R04198, EC 1.17.1.8). Catalysed by 4-hydroxy-tetrahydrodipicolinate reductase: dapB (AsACE_CH02830).
  2,3,4,5-Tetrahydrodipicolinate <=> (2S,4S)-4-Hydroxy-2,3,4,5-tetrahydrodipicolinate. 2,3,4,5-Tetrahydrodipicolinate + NADP+ + H2O <=> (2S,4S)-4-Hydroxy-2,3,4,5-tetrahydrodipicolinate + NADPH + H+ (R04199, EC 1.17.1.8). Catalysed by 4-hydroxy-tetrahydrodipicolinate reductase: dapB.
  3-Chloro-cis,cis-muconate <=> Protoanemonin. 3-Chloro-cis,cis-muconate <=> Protoanemonin + Hydrochloric acid + CO2 (R05390, EC 5.5.1.1). Catalysed by muconate cycloisomerase: catB.
  2,3,4,5-Tetrahydrodipicolinate <=> N-Succinyl-2-L-amino-6-oxoheptanedioate. Succinyl-CoA + 2,3,4,5-Tetrahydrodipicolinate + H2O <=> CoA + N-Succinyl-2-L-amino-6-oxoheptanedioate (R04365, EC 2.3.1.117). Catalysed by 2,3,4,5-tetrahydropyridine-2,6-dicarboxylate N-succinyltransferase: dapD (AsACE_CH01919).
  N-Succinyl-LL-2,6-diaminoheptanedioate <=> N-Succinyl-2-L-amino-6-oxoheptanedioate. N-Succinyl-LL-2,6-diaminoheptanedioate + 2-Oxoglutarate <=> N-Succinyl-2-L-amino-6-oxoheptanedioate + L-Glutamate (R04475, EC 2.6.1.17). Catalysed by acetylornithine/N-succinyldiaminopimelate aminotransferase: argD (AsACE_CH01020).
  Chloroacetaldehyde <=> Chloroacetic acid. Chloroacetaldehyde + NAD+ + H2O <=> Chloroacetic acid + NADH + H+ (R05286, EC 1.2.1.3). Catalysed by aldehyde dehydrogenase (NAD+): AsACE_CH01698.
  4-Methylmuconolactone <=> 3-Methyl-cis,cis-hexadienedioate (R05300, EC 5.5.1.1). Catalysed by muconate cycloisomerase: catB.
  trans-3-Chloro-2-propene-1-ol <=> trans-3-Chloroallyl aldehyde. trans-3-Chloro-2-propene-1-ol + NAD+ <=> trans-3-Chloroallyl aldehyde + NADH + H+ (R05233, EC 1.1.1.1). Catalysed by S-(hydroxymethyl)glutathione dehydrogenase / alcohol dehydrogenase: frmA-1, frmA-2.
  trans-3-Chloroallyl aldehyde <=> trans-3-Chloroacrylic acid. trans-3-Chloroallyl aldehyde + H2O <=> trans-3-Chloroacrylic acid + 2 H+ (R05237, EC 1.2.1.3). Catalysed by aldehyde dehydrogenase (NAD+): AsACE_CH01698.
  cis-3-Chloro-2-propene-1-ol <=> cis-3-Chloroallyl aldehyde. cis-3-Chloro-2-propene-1-ol + NAD+ <=> cis-3-Chloroallyl aldehyde + NADH + H+ (R05234, EC 1.1.1.1). Catalysed by S-(hydroxymethyl)glutathione dehydrogenase / alcohol dehydrogenase: frmA-1, frmA-2.
  cis-3-Chloroallyl aldehyde <=> cis-3-Chloroacrylic acid. cis-3-Chloroallyl aldehyde + H2O <=> cis-3-Chloroacrylic acid + 2 H+ (R05238, EC 1.2.1.3). Catalysed by aldehyde dehydrogenase (NAD+): AsACE_CH01698.
  2-Hydroxy-6-oxoocta-2,4,7-trienoate <=> 2-Hydroxy-2,4-pentadienoate + Acrylic acid. 2-Hydroxy-6-oxoocta-2,4,7-trienoate + H2O <=> 2-Hydroxy-2,4-pentadienoate + Acrylic acid (R05362, EC 3.7.1.9). Catalysed by 2-hydroxymuconate-semialdehyde hydrolase: AsACE_CH00356.
  Benzoylacetyl-CoA <=> Benzoyl-CoA. Benzoylacetyl-CoA + CoA <=> Benzoyl-CoA + Acetyl-CoA (R05506, EC 2.3.1.16). Catalysed by acetyl-CoA acyltransferase: fadA-1.
  3-(2,3-Dihydroxyphenyl)propanoate <=> 2-Hydroxy-6-oxonona-2,4-diene-1,9-dioate. 3-(2,3-Dihydroxyphenyl)propanoate + Oxygen <=> 2-Hydroxy-6-oxonona-2,4-diene-1,9-dioate (R04376, EC 1.13.11.16). Catalysed by 2,3-dihydroxyphenylpropionate 1,2-dioxygenase: mhpB.
  Phenylpropanoate <=> cis-3-(Carboxy-ethyl)-3,5-cyclo-hexadiene-1,2-diol. Phenylpropanoate + Oxygen + NADH + H+ <=> cis-3-(Carboxy-ethyl)-3,5-cyclo-hexadiene-1,2-diol + NAD+ (R06782, EC 1.14.12.19). Catalysed by 3-phenylpropionate/trans-cinnamate dioxygenase ferredoxin reductase component: hcaD; 3-phenylpropionate/trans-cinnamate dioxygenase subunit alpha: hcaE; 3-phenylpropionate/trans-cinnamate dioxygenase subunit beta: hcaF; 3-phenylpropionate/trans-cinnamate dioxygenase ferredoxin component: hcaC.
  cis-3-(Carboxy-ethyl)-3,5-cyclo-hexadiene-1,2-diol <=> 3-(2,3-Dihydroxyphenyl)propanoate. cis-3-(Carboxy-ethyl)-3,5-cyclo-hexadiene-1,2-diol + NAD+ <=> 3-(2,3-Dihydroxyphenyl)propanoate + NADH + H+ (R06784, EC 1.3.1.87). Catalysed by 2,3-dihydroxy-2,3-dihydrophenylpropionate dehydrogenase: hcaB.
  4-Chlorocatechol <=> 3-Chloro-cis,cis-muconate. 4-Chlorocatechol + Oxygen <=> 3-Chloro-cis,cis-muconate (R04258, EC 1.13.11.1). Catalysed by catechol 1,2-dioxygenase: catA.
  Urea-1-carboxylate <=> CO2. Urea-1-carboxylate + H2O <=> 2 CO2 + 2 Ammonia (R00005, EC 3.5.1.54). Catalysed by allophanate hydrolase: atzF (AsACE_CH01428).
  1-Hydroxymethylnaphthalene <=> 1-Naphthaldehyde. 1-Hydroxymethylnaphthalene + NAD+ <=> 1-Naphthaldehyde + NADH + H+ (R06917, EC 1.1.1.1). Catalysed by S-(hydroxymethyl)glutathione dehydrogenase / alcohol dehydrogenase: frmA-1, frmA-2.
  (2-Naphthyl)methanol <=> 2-Naphthaldehyde. (2-Naphthyl)methanol + NAD+ <=> 2-Naphthaldehyde + NADH + H+ (R06927, EC 1.1.1.1). Catalysed by S-(hydroxymethyl)glutathione dehydrogenase / alcohol dehydrogenase: frmA-1, frmA-2.
  2-Phenylacetamide <=> Phenylacetic acid. 2-Phenylacetamide + H2O <=> Phenylacetic acid + Ammonia (R02540, EC 3.5.1.4). Catalysed by amidase: amiE.
  Benzamide <=> Benzoate. Benzamide + H2O <=> Benzoate + Ammonia (R05590, EC 3.5.1.4). Catalysed by amidase: amiE.
  Trinitrotoluene <=> 4-Hydroxylamino-2,6-dinitrotoluene. Trinitrotoluene + 2 NADPH + 2 H+ <=> 4-Hydroxylamino-2,6-dinitrotoluene + 2 NADP+ + H2O (R08014, EC 1.-.-.-). Catalysed by nitroreductase / dihydropteridine reductase: nfnB (AsACE_CH01235); N-ethylmaleimide reductase: nemA (AsACE_p100116).
  Trinitrotoluene <=> 4-Hydroxylamino-2,6-dinitrotoluene. Trinitrotoluene + 2 NADH + 2 H+ <=> 4-Hydroxylamino-2,6-dinitrotoluene + 2 NAD+ + H2O (R08017, EC 1.-.-.-). Catalysed by nitroreductase / dihydropteridine reductase: nfnB; N-ethylmaleimide reductase: nemA.
  Trinitrotoluene <=> 2-Hydroxylamino-4,6-dinitrotoluene. Trinitrotoluene + 2 NADH + 2 H+ <=> 2-Hydroxylamino-4,6-dinitrotoluene + 2 NAD+ + H2O (R08042, EC 1.-.-.-). Catalysed by nitroreductase / dihydropteridine reductase: nfnB; N-ethylmaleimide reductase: nemA.
  Nerol <=> cis-Citral. Nerol + NADP+ <=> cis-Citral + NADPH + H+ (R08083, EC 1.1.1.183). Catalysed by alcohol/geraniol dehydrogenase (NADP+): adhC.
  Citronellate <=> Citronellyl-CoA. Citronellate + CoA + ATP <=> Citronellyl-CoA + AMP + Diphosphate (R08088, EC 6.2.1.-). Catalysed by citronellyl-CoA synthetase: AsACE_CH00345.
  2-Fluorobenzoate <=> 2-Fluorocyclohexadiene-cis,cis-1,2-diol-1-carboxylate. 2-Fluorobenzoate + NADH + H+ + Oxygen <=> 2-Fluorocyclohexadiene-cis,cis-1,2-diol-1-carboxylate + NAD+ (R08100, EC 1.14.12.10). Catalysed by benzoate/toluate 1,2-dioxygenase subunit alpha: benA; benzoate/toluate 1,2-dioxygenase subunit beta: benB; benzoate/toluate 1,2-dioxygenase reductase component: benC.
  2-Fluorobenzoate <=> 6-Fluorocyclohexadiene-cis,cis-1,2-diol-1-carboxylate. 2-Fluorobenzoate + NADH + H+ + Oxygen <=> 6-Fluorocyclohexadiene-cis,cis-1,2-diol-1-carboxylate + NAD+ (R08101, EC 1.14.12.10). Catalysed by benzoate/toluate 1,2-dioxygenase subunit alpha: benA; benzoate/toluate 1,2-dioxygenase subunit beta: benB; benzoate/toluate 1,2-dioxygenase reductase component: benC.
  3-Fluorocatechol <=> 2-Fluoro-cis,cis-muconate. 3-Fluorocatechol + Oxygen <=> 2-Fluoro-cis,cis-muconate (R08114, EC 1.13.11.1). Catalysed by catechol 1,2-dioxygenase: catA.
  4-Fluorocatechol <=> 3-Fluoro-cis,cis-muconate. 4-Fluorocatechol + Oxygen <=> 3-Fluoro-cis,cis-muconate (R08115, EC 1.13.11.1). Catalysed by catechol 1,2-dioxygenase: catA.
  3-Fluoro-cis,cis-muconate <=> 4-Fluoromuconolactone (R08116, EC 5.5.1.1). Catalysed by muconate cycloisomerase: catB.
  3-Fluorobenzoate <=> 3-Fluorocyclohexadiene-cis,cis-1,2-diol-1-carboxylate. 3-Fluorobenzoate + NADH + Oxygen + H+ <=> 3-Fluorocyclohexadiene-cis,cis-1,2-diol-1-carboxylate + NAD+ (R08108, EC 1.14.12.10). Catalysed by benzoate/toluate 1,2-dioxygenase subunit alpha: benA; benzoate/toluate 1,2-dioxygenase subunit beta: benB; benzoate/toluate 1,2-dioxygenase reductase component: benC.
  3-Fluorocyclohexadiene-cis,cis-1,2-diol-1-carboxylate <=> 3-Fluorocatechol. 3-Fluorocyclohexadiene-cis,cis-1,2-diol-1-carboxylate + NAD+ <=> 3-Fluorocatechol + NADH + CO2 + H+ (R08111, EC 1.3.1.25). Catalysed by dihydroxycyclohexadiene carboxylate dehydrogenase: benD.
  3-Fluorobenzoate <=> 5-Fluorocyclohexadiene-cis,cis-1,2-diol-1-carboxylate. 3-Fluorobenzoate + NADH + H+ + Oxygen <=> 5-Fluorocyclohexadiene-cis,cis-1,2-diol-1-carboxylate + NAD+ (R08109, EC 1.14.12.10). Catalysed by benzoate/toluate 1,2-dioxygenase subunit alpha: benA; benzoate/toluate 1,2-dioxygenase subunit beta: benB; benzoate/toluate 1,2-dioxygenase reductase component: benC.
  5-Fluorocyclohexadiene-cis,cis-1,2-diol-1-carboxylate <=> 4-Fluorocatechol. 5-Fluorocyclohexadiene-cis,cis-1,2-diol-1-carboxylate + NAD+ <=> 4-Fluorocatechol + NADH + CO2 + H+ (R08112, EC 1.3.1.25). Catalysed by dihydroxycyclohexadiene carboxylate dehydrogenase: benD.
  4-Fluorobenzoate <=> 4-Fluorocyclohexadiene-cis,cis-1,2-diol-1-carboxylate. 4-Fluorobenzoate + NADH + H+ + Oxygen <=> 4-Fluorocyclohexadiene-cis,cis-1,2-diol-1-carboxylate + NAD+ (R08110, EC 1.14.12.10). Catalysed by benzoate/toluate 1,2-dioxygenase subunit alpha: benA; benzoate/toluate 1,2-dioxygenase subunit beta: benB; benzoate/toluate 1,2-dioxygenase reductase component: benC.
  4-Fluorocyclohexadiene-cis,cis-1,2-diol-1-carboxylate <=> 4-Fluorocatechol. 4-Fluorocyclohexadiene-cis,cis-1,2-diol-1-carboxylate + NAD+ <=> 4-Fluorocatechol + NADH + CO2 + H+ (R08113, EC 1.3.1.25). Catalysed by dihydroxycyclohexadiene carboxylate dehydrogenase: benD.
  Tetrachlorocatechol <=> Tetrachloro-cis,cis-muconate. Tetrachlorocatechol + Oxygen <=> Tetrachloro-cis,cis-muconate (R09134, EC 1.13.11.1). Catalysed by catechol 1,2-dioxygenase: catA.
  Methanesulfonic acid <=> Sulfite. Methanesulfonic acid + Reduced FMN + Oxygen <=> FMN + Sulfite + H2O + Formaldehyde (R10206, EC 1.14.14.34, 1.14.14.5). Catalysed by alkanesulfonate monooxygenase: ssuD (AsACE_CH00038).
  3,24-Dioxocholest-4-en-26-oyl-CoA <=> 3-Oxochol-4-en-24-oyl-CoA. 3,24-Dioxocholest-4-en-26-oyl-CoA + CoA <=> 3-Oxochol-4-en-24-oyl-CoA + Propanoyl-CoA (R13467, EC 2.3.1.16). Catalysed by acetyl-CoA acyltransferase: fadA-1.
  3,22-Dioxochol-4-en-24-oyl-CoA <=> 3-Oxopregnene-20-carboxyl-CoA. 3,22-Dioxochol-4-en-24-oyl-CoA + CoA <=> 3-Oxopregnene-20-carboxyl-CoA + Acetyl-CoA (R13471, EC 2.3.1.16). Catalysed by acetyl-CoA acyltransferase: fadA-1.
  3-[(3aS,4S,5R,7aS)-5-Hydroxy-7a-methyl-1-oxooctahydro-1H-inden-4-yl]-3-oxopropanoyl-CoA <=> (3aS,4S,5R,7aS)-5-Hydroxy-7a-methyl-1-oxooctahydro-1H-indene-4-carboxyl-CoA + Acetyl-CoA. 3-[(3aS,4S,5R,7aS)-5-Hydroxy-7a-methyl-1-oxooctahydro-1H-inden-4-yl]-3-oxopropanoyl-CoA + CoA <=> (3aS,4S,5R,7aS)-5-Hydroxy-7a-methyl-1-oxooctahydro-1H-indene-4-carboxyl-CoA + Acetyl-CoA (R13479, EC 2.3.1.16). Catalysed by acetyl-CoA acyltransferase: fadA-1.
  9-Carboxy-6-methyl-3,7-dioxononanoyl-CoA <=> 7-Carboxy-4-methyl-5-oxoheptanoyl-CoA. 9-Carboxy-6-methyl-3,7-dioxononanoyl-CoA + CoA <=> 7-Carboxy-4-methyl-5-oxoheptanoyl-CoA + Acetyl-CoA (R13483, EC 2.3.1.16). Catalysed by acetyl-CoA acyltransferase: fadA-1.

[Other genes on the map]
  fdx (AsACE_CH01252): ferredoxin, 2Fe-2S [K04755]

[Modules complete in this genome]
  Pentose phosphate pathway, non-oxidative phase, fructose-6P => ribose-5P (M00007)
  Benzoate degradation, benzoate => catechol / methylbenzoate => methylcatechol (M00551)
  Catechol ortho-cleavage, catechol => 3-oxoadipate (M00568)
  Phosphate acetyltransferase-acetate kinase pathway, acetyl-CoA => acetate (M00579)
  CAM (Crassulacean acid metabolism), dark (M00168)
  Methylcitrate cycle (M00982)
